reconC (resendislab/Modeling_Heterogeneity_Cancer_Metabolism_MICOM): Methionine and cysteine metabolism
Organism: Homo sapiens
5 reactions and 7 genes.

reaction | equation | compartment | EC | gene rule | PMID
adenosylhomocysteinase | water + S-adenosyl-L-homocysteine ⇌ adenosine + L-homocysteine | cytoplasm | 3.3.1.1 | AHCY or AHCYL1 | 12590576, 2596825
methionine adenosyltransferase | water + ATP(4-) + L-methionine → hydrogenphosphate + S-adenosyl-L-methionine + diphosphate(3-) | cytoplasm | 2.5.1.6 | MAT1A or (MAT2A and MAT2B) | -
Glutathione:cystine oxidoreductase | L-cystine + 2 glutathionate(1-) ⇌ 2 L-cysteine + glutathione disulfide(2-) | cytoplasm | 1.8.4.4 | - | 15189131, 932033
NADPH:CoA-glutathione oxidoreductase EC:1.8.1.9 | NADP(3-) + 2 L-cysteine ⇌ proton + NADPH(4-) + L-cystine | cytoplasm | 1.8.1.9 | TXNRD1 or TXNRD2 | 18042542
Formation of sulfocysteine | 3 proton + sulfate + L-cysteine ⇌ S-sulfo-L-cysteine + water | cytoplasm | - | - | 2621485

Genes: AHCY, AHCYL1, MAT1A, MAT2A, MAT2B, TXNRD1, TXNRD2